Pathway: Degradation of aromatic compounds - Thiomonas intermedia
KEGG pathway tin01220
Organism: Thiomonas intermedia (Prokaryotes > Bacteria > Betaproteobacteria > Thiomonas)
Genes are placed on KEGG's reference pathway by orthology. The organism may not use every step.
Class: Pathway map

Reactions
2-Hydroxymuconate <=> gamma-Oxalocrotonate (R03966, EC 5.3.2.6). Catalysed by 4-oxalocrotonate tautomerase: Tint_2054, Tint_2860.
2-Hydroxy-5-methyl-cis,cis-muconate <=> 2-Oxo-5-methyl-cis-muconate (R05389, EC 5.3.2.6). Catalysed by 4-oxalocrotonate tautomerase: Tint_2054, Tint_2860.
trans-3-Hydroxycinnamate => trans-2,3-Dihydroxycinnamate. trans-3-Hydroxycinnamate + Oxygen + NADH + H+ <=> trans-2,3-Dihydroxycinnamate + H2O + NAD+ (R06787, EC 1.14.13.127). Catalysed by 3-(3-hydroxy-phenyl)propionate hydroxylase: Tint_2994.
2-Carboxy-2,5-dihydro-5-oxofuran-2-acetate => 2-Oxo-2,3-dihydrofuran-5-acetate. 2-Carboxy-2,5-dihydro-5-oxofuran-2-acetate <=> 2-Oxo-2,3-dihydrofuran-5-acetate + CO2 (R03470, EC 4.1.1.44). Catalysed by 4-carboxymuconolactone decarboxylase: Tint_2037.
Phenol => 4-Hydroxybenzoate. 4-Hydroxybenzoate <=> Phenol + CO2 (R01238, EC 4.1.1.61). Catalysed by flavin prenyltransferase: Tint_2632.
3-(3-Hydroxyphenyl)propanoic acid => 3-(2,3-Dihydroxyphenyl)propanoate. 3-(3-Hydroxyphenyl)propanoic acid + Oxygen + NADH + H+ <=> 3-(2,3-Dihydroxyphenyl)propanoate + H2O + NAD+ (R06786, EC 1.14.13.127). Catalysed by 3-(3-hydroxy-phenyl)propionate hydroxylase: Tint_2994.
